Anaplerotic Reactions in an organism or community that the file does not name
Subsystem of SRR9274939.asm1 (Gibbons-Lab/2021_microbiome_course_data), a genome-scale metabolic model of an organism or community that the file does not name. It holds 4 reactions and 5 genes.
The model file names no subsystems; reactions are grouped by the subsystem or pathway that their identifiers have in BiGG, VMH, KEGG or MetaCyc, so a group may be only a fragment of its pathway.

1. Malic enzyme (NADP), EC 1.1.1.40
   L-Malate + NADP+ => CO2 + NADPH + Pyruvate  (cytosol)
   Genes: k141_45_185

2. Inorganic diphosphatase, EC 3.6.1.1
   H2O + Diphosphate => H+ + 2 Phosphate  (cytosol)
   Genes: k141_25_47 or k141_26_16 or k141_45_137

3. Inorganic triphosphatase, EC 3.6.1.25
   H2O + Inorganic triphosphate => H+ + Phosphate + Diphosphate  (cytosol)
   Genes: k141_26_16 or k141_45_137

4. Phosphoenolpyruvate carboxylase, EC 4.1.1.31
   CO2 + H2O + Phosphoenolpyruvate => H+ + Oxaloacetate + Phosphate  (cytosol)
   Genes: k141_7_34